SRR9220793.asm1 (Gibbons-Lab/2021_microbiome_course_data): Transport, Inner Membrane (part 3 of 3)
Organism: an organism or community that the file does not name
404 reactions and 331 genes.
The model file names no subsystems; reactions are grouped by the subsystem or pathway that their identifiers have in BiGG, VMH, KEGG or MetaCyc, so a group may be only a fragment of its pathway.

269. Phosphatidylglycerophosphate transport via ABC system (n-C14:1, periplasm) (PGP141abcpp)
   ATP [cytosol] + H2O [cytosol] + Phosphatidylglycerophosphate (ditetradec-7-enoyl, n-C14:1) [cytosol] -> ADP [cytosol] + H+ [cytosol] + Phosphatidylglycerophosphate (ditetradec-7-enoyl, n-C14:1) [periplasm] + Phosphate [cytosol]
   Genes: k141_22_6

270. Phosphatidylglycerophosphate transport via ABC system (n-C16:0, periplasm) (PGP160abcpp)
   ATP [cytosol] + H2O [cytosol] + Phosphatidylglycerophosphate (dihexadecanoyl, n-C16:0) [cytosol] -> ADP [cytosol] + H+ [cytosol] + Phosphatidylglycerophosphate (dihexadecanoyl, n-C16:0) [periplasm] + Phosphate [cytosol]
   Genes: k141_22_6

271. Phosphatidylglycerophosphate transport via ABC system (n-C16:1, periplasm) (PGP161abcpp)
   ATP [cytosol] + H2O [cytosol] + Phosphatidylglycerophosphate (dihexadec-9-enoyl, n-C16:1) [cytosol] -> ADP [cytosol] + H+ [cytosol] + Phosphatidylglycerophosphate (dihexadec-9-enoyl, n-C16:1) [periplasm] + Phosphate [cytosol]
   Genes: k141_22_6

272. Phosphatidylglycerophosphate transport via ABC system (n-C18:0, periplasm) (PGP180abcpp)
   ATP [cytosol] + H2O [cytosol] + Phosphatidylglycerophosphate (dioctadecanoyl, n-C18:0) [cytosol] -> ADP [cytosol] + H+ [cytosol] + Phosphatidylglycerophosphate (dioctadecanoyl, n-C18:0) [periplasm] + Phosphate [cytosol]
   Genes: k141_22_6

273. Phosphatidylglycerophosphate transport via ABC system (n-C18:1, periplasm) (PGP181abcpp)
   ATP [cytosol] + H2O [cytosol] + Phosphatidylglycerophosphate (dioctadec-11-enoyl, n-C18:1) [cytosol] -> ADP [cytosol] + H+ [cytosol] + Phosphatidylglycerophosphate (dioctadec-11-enoyl, n-C18:1) [periplasm] + Phosphate [cytosol]
   Genes: k141_22_6

274. Phosphate transport in via three Na+ symporter (periplasm) (PIt7ipp)
   3 Sodium [periplasm] + Phosphate [periplasm] -> 3 Sodium [cytosol] + Phosphate [cytosol]
   Genes: k141_89_9

275. Pantothenate sodium symporter (periplasm) (PNTOt4pp)
   Sodium [periplasm] + (R)-Pantothenate [periplasm] -> Sodium [cytosol] + (R)-Pantothenate [cytosol]
   Genes: k141_121_9

276. Propanal transport via channel (periplasm) (PPALtpp)
   Propanal [cytosol] <-> Propanal [periplasm]

277. H+/Propionate symporter (periplasm) (PPAt2pp)
   H+ [periplasm] + Propionate (n-C3:0) [periplasm] -> H+ [cytosol] + Propionate (n-C3:0) [cytosol]
   Genes: k141_46_137

278. Na+/Propionate symporter (periplasm) (PPAt4pp)
   Sodium [periplasm] + Propionate (n-C3:0) [periplasm] -> Sodium [cytosol] + Propionate (n-C3:0) [cytosol]
   Genes: k141_206_119 or k141_46_137

279. 3-phenylpropionate transport via proton symport, reversible (periplasm) (PPPNt2rpp)
   H+ [periplasm] + Phenylpropanoate [periplasm] -> H+ [cytosol] + Phenylpropanoate [cytosol]
   Genes: k141_264_15

280. L-Prolinylglycine (Pro-Gly) transport via ABC system (periplasm) (PROGLYabcpp)
   ATP [cytosol] + H2O [cytosol] + L-Prolinylglycine [periplasm] -> ADP [cytosol] + H+ [cytosol] + Phosphate [cytosol] + L-Prolinylglycine [cytosol]
   Genes: k141_205_10 and k141_205_11 and k141_205_13 and k141_205_8 and k141_205_9

281. L-proline transport via ABC system (periplasm) (PROabcpp)
   ATP [cytosol] + H2O [cytosol] + L-Proline [periplasm] -> ADP [cytosol] + H+ [cytosol] + Phosphate [cytosol] + L-Proline [cytosol]
   Genes: k141_47_22 or (k141_78_13 and k141_78_14) or (k141_185_113 and k141_185_114 and k141_185_115) or (k141_47_22 and k141_47_23 and k141_47_24) or (k141_38_1 and k141_38_2 and k141_38_3 and k141_38_4)

282. L-proline reversible transport via proton symport (periplasm) (PROt2rpp)
   H+ [periplasm] + L-Proline [periplasm] -> H+ [cytosol] + L-Proline [cytosol]
   Genes: k141_238_14 or k141_46_90

283. Na+/Proline-L symporter (periplasm) (PROt4pp)
   Sodium [periplasm] + L-Proline [periplasm] -> Sodium [cytosol] + L-Proline [cytosol]
   Genes: k141_206_119

284. Pseudouridine transport via permease (PSURItpp)
   Pseudouridine [periplasm] -> Pseudouridine [cytosol]
   Genes: k141_172_26

285. Putrescine transport via ABC system (periplasm) (PTRCabcpp), EC 3.6.3.31
   ATP [cytosol] + H2O [cytosol] + Putrescine [periplasm] -> ADP [cytosol] + H+ [cytosol] + Phosphate [cytosol] + Putrescine [cytosol]
   Genes: k141_3_30 or (k141_206_19 and k141_251_112) or (k141_3_29 and k141_3_30) or (k141_3_29 and k141_3_30 and k141_3_32) or (k141_206_19 and k141_206_20 and k141_206_21 and k141_206_22) or (k141_251_110 and k141_251_111 and k141_251_112 and k141_251_113) or (k141_3_29 and k141_3_30 and k141_3_31 and k141_3_32)

286. Putrescine/ornithine antiporter (periplasm) (PTRCORNt7pp)
   Ornithine [cytosol] + Putrescine [periplasm] <-> Ornithine [periplasm] + Putrescine [cytosol]
   Genes: k141_239_43

287. Arginine/ornithine antiporter (periplasm) (ARGORNt7pp)
   L-Arginine [periplasm] + Ornithine [cytosol] <-> L-Arginine [cytosol] + Ornithine [periplasm]
   Genes: k141_126_7

288. Arginine/agmatine antiport (periplasm) (ARGAGMt7pp)
   Agmatine [cytosol] + L-Arginine [periplasm] <-> Agmatine [periplasm] + L-Arginine [cytosol]
   Genes: k141_46_85

289. L-arginine transport out via proton antiport (cytoplasm to periplasm) (ARGt3pp)
   L-Arginine [cytosol] + H+ [periplasm] -> L-Arginine [periplasm] + H+ [cytosol]
   Genes: k141_87_1

290. L-arginine transport via ABC system (periplasm) (ARGabcpp), EC 3.6.3.21
   L-Arginine [periplasm] + ATP [cytosol] + H2O [cytosol] -> ADP [cytosol] + L-Arginine [cytosol] + H+ [cytosol] + Phosphate [cytosol]
   Genes: (k141_175_14 and k141_38_1) or (k141_106_121 and k141_106_122 and k141_106_123) or (k141_106_121 and k141_106_122 and k141_106_123 and k141_106_125) or (k141_251_117 and k141_251_118 and k141_251_119 and k141_251_120) or (k141_38_1 and k141_38_2 and k141_38_3 and k141_38_4) or (k141_251_116 and k141_251_117 and k141_251_118 and k141_251_119 and k141_251_120)

291. L lysine transport in via proton symport  periplasm (ARGt2pp)
   L-Arginine [periplasm] + H+ [periplasm] -> L-Arginine [cytosol] + H+ [cytosol]
   Genes: k141_183_24

292. Ornithine transport via ABC system (periplasm) (ORNabcpp), EC 3.6.3.21
   ATP [cytosol] + H2O [cytosol] + Ornithine [periplasm] -> ADP [cytosol] + H+ [cytosol] + Ornithine [cytosol] + Phosphate [cytosol]
   Genes: (k141_106_121 and k141_106_122 and k141_106_123) or (k141_106_121 and k141_106_122 and k141_106_123 and k141_106_125) or (k141_106_121 and k141_106_122 and k141_251_116 and k141_251_118)

293. Putrescine transport in via proton symport (PTRCt2pp)
   H+ [periplasm] + Putrescine [periplasm] -> H+ [cytosol] + Putrescine [cytosol]
   Genes: k141_11_47 or k141_178_77 or k141_239_43

294. Pyridoxamine import (PYDAMtpp)
   Pyridoxamine [periplasm] -> Pyridoxamine [cytosol]

295. Pyridoxine import (PYDXNtpp)
   Pyridoxine [periplasm] -> Pyridoxine [cytosol]

296. Pyridoxal import (PYDXtpp)
   Pyridoxal [periplasm] -> Pyridoxal [cytosol]

297. Pyruvate reversible transport via proton symport (periplasm) (PYRt2rpp)
   H+ [periplasm] + Pyruvate [periplasm] -> H+ [cytosol] + Pyruvate [cytosol]
   Genes: k141_46_137

298. Pyruvate transport via sodium symport (PYRt4pp)
   Sodium [periplasm] + Pyruvate [periplasm] -> Sodium [cytosol] + Pyruvate [cytosol]
   Genes: k141_46_137

299. P methyltoluene passive diffusion (P_XYLtpp)
   P-methyltoluene [periplasm] -> P-methyltoluene [cytosol]

300. Quinateproton symport transport (QUINtpp)
   H+ [periplasm] + Quinate [periplasm] -> H+ [cytosol] + Quinate [cytosol]
   Genes: k141_194_21

301. D-ribose transport via ABC system (periplasm) (RIBabcpp), EC 3.6.3.17
   ATP [cytosol] + H2O [cytosol] + D-Ribose [periplasm] -> ADP [cytosol] + H+ [cytosol] + Phosphate [cytosol] + D-Ribose [cytosol]
   Genes: k141_183_16 or (k141_216_21 and k141_216_22 and k141_216_24) or (k141_216_22 and k141_216_23 and k141_216_24) or (k141_264_26 and k141_74_4 and k141_74_5) or (k141_46_112 and k141_46_113 and k141_46_114) or (k141_74_2 and k141_74_3 and k141_74_4) or (k141_216_21 and k141_216_22 and k141_216_23 and k141_216_24) or (k141_74_2 and k141_74_3 and k141_74_4 and k141_74_5)

302. L-rhamnose transport via proton symport (periplasm) (RMNtpp)
   H+ [periplasm] + L-Rhamnose [periplasm] -> H+ [cytosol] + L-Rhamnose [cytosol]
   Genes: k141_7_8

303. Salmochelin S4 transport via ABC system periplasm (SALCHS4abcpp)
   ATP [cytosol] + H2O [cytosol] + Salmochelin-S4 [cytosol] -> ADP [cytosol] + H+ [cytosol] + Phosphate [cytosol] + Salmochelin-S4 [periplasm]
   Genes: k141_22_6 or k141_230_13

304. Shikimate transport in via proton symport (periplasm) (SKMt2pp)
   H+ [periplasm] + Shikimate [periplasm] -> H+ [cytosol] + Shikimate [cytosol]
   Genes: k141_194_21 or k141_20_24 or k141_26_2

305. Sulfite transport via ABC system (periplasm) (SO3abcpp)
   ATP [cytosol] + H2O [cytosol] + Sulfite [periplasm] -> ADP [cytosol] + H+ [cytosol] + Phosphate [cytosol] + Sulfite [cytosol]
   Genes: k141_236_19 and k141_236_20 and k141_236_21 and k141_7_19

306. Sulfate transport via sodium symport (SO4t4pp_1)
   Sodium [periplasm] + Sulfate [periplasm] -> Sodium [cytosol] + Sulfate [cytosol]
   Genes: k141_106_105

307. Sulfoacetate transport via ABC system (periplasm) (SULFACabcpp)
   ATP [cytosol] + H2O [cytosol] + Sulfoacetate [periplasm] -> ADP [cytosol] + H+ [cytosol] + Phosphate [cytosol] + Sulfoacetate [cytosol]
   Genes: k141_22_28 or k141_237_21 or (k141_22_25 and k141_22_28) or (k141_237_21 and k141_237_22) or (k141_22_25 and k141_22_26 and k141_22_28) or (k141_237_20 and k141_237_21 and k141_237_22)

308. D-tartrate transport via proton symport (3 H) (periplasm) (TARTt2_3pp)
   3 H+ [periplasm] + D-tartrate [periplasm] -> 3 H+ [cytosol] + D-tartrate [cytosol]
   Genes: k141_46_78

309. Taurine transport via ABC system (periplasm) (TAURabcpp), EC 3.6.3.36
   ATP [cytosol] + H2O [cytosol] + Taurine [periplasm] -> ADP [cytosol] + H+ [cytosol] + Phosphate [cytosol] + Taurine [cytosol]
   Genes: k141_237_21 or (k141_237_21 and k141_237_22) or (k141_22_25 and k141_22_26 and k141_22_28) or (k141_237_20 and k141_237_21 and k141_237_22)

310. Thiocyanate transport via diffusion  periplasm to periplasm (TCYNTtpp)
   Thiocyanate [periplasm] <-> Thiocyanate [cytosol]
   Genes: none (spontaneous)

311. Thymidine transport in via proton symport (periplasm) (THMDt2pp)
   H+ [periplasm] + Thymidine [periplasm] -> H+ [cytosol] + Thymidine [cytosol]
   Genes: k141_157_18 or k141_26_6

312. Thiamine transport via ABC system (periplasm) (THMabcpp)
   ATP [cytosol] + H2O [cytosol] + Thiamin [periplasm] -> ADP [cytosol] + H+ [cytosol] + Phosphate [cytosol] + Thiamin [cytosol]
   Genes: k141_265_43 and k141_265_44 and k141_265_45

313. Thymine transport out via proton antiport  periplasm (THYMt4pp)
   H+ [periplasm] + Thymine [periplasm] -> H+ [cytosol] + Thymine [cytosol]
   Genes: k141_244_4

314. Trinitrotoluene transport via diffusion  periplasm to cytosol  irreversible (TNTtpp)
   2 4 6 Trinitrotoluene [periplasm] -> 2 4 6 Trinitrotoluene [cytosol]

315. Tetracycline transport (TTRCYCt2pp)
   H+ [periplasm] + Tetracycline [periplasm] -> H+ [cytosol] + Tetracycline [cytosol]

316. Uric acid transporter (URATEtpp)
   H+ [periplasm] + Urate [periplasm] -> H+ [cytosol] + Urate [cytosol]
   Genes: k141_87_38

317. Uracil transport in via proton symport (periplasm) (URAt2pp)
   H+ [periplasm] + Uracil [periplasm] -> H+ [cytosol] + Uracil [cytosol]
   Genes: k141_108_40 or k141_199_11 or k141_206_129

318. Urea transport via facilitate diffusion (periplasm) (UREAtpp)
   Urea [periplasm] <-> Urea [cytosol]
   Genes: k141_7_29

319. Uridine transport in via proton symport (periplasm) (URIt2pp)
   H+ [periplasm] + Uridine [periplasm] -> H+ [cytosol] + Uridine [cytosol]
   Genes: k141_157_18 or k141_26_6

320. Xanthine transport in via proton symport (periplasm) (XANt2pp)
   H+ [periplasm] + Xanthine [periplasm] -> H+ [cytosol] + Xanthine [cytosol]
   Genes: k141_108_40 or k141_199_11 or k141_87_38

321. Xanthosine transport via proton symport (periplasm) (XTSNt2rpp)
   H+ [periplasm] + Xanthosine [periplasm] -> H+ [cytosol] + Xanthosine [cytosol]
   Genes: k141_236_3

322. L-xylulose transport in via proton symport (periplasm) (XYLUt2pp)
   H+ [periplasm] + L-Xylulose [periplasm] -> H+ [cytosol] + L-Xylulose [cytosol]
   Genes: k141_234_26 and k141_234_27 and k141_234_28

323. D-xylose transport via ABC system (periplasm) (XYLabcpp)
   ATP [cytosol] + H2O [cytosol] + D-Xylose [periplasm] -> ADP [cytosol] + H+ [cytosol] + Phosphate [cytosol] + D-Xylose [cytosol]
   Genes: k141_205_37 and k141_234_37 and k141_74_3

324. D-xylose transport in via proton symport (periplasm) (XYLt2pp)
   H+ [periplasm] + D-Xylose [periplasm] -> H+ [cytosol] + D-Xylose [cytosol]
   Genes: k141_137_2 or k141_263_32 or k141_26_30

325. 4-hydroxybenzoate transport out via antiporter (4HBZt3pp)
   4-Hydroxybenzoate [cytosol] + H+ [periplasm] -> 4-Hydroxybenzoate [periplasm] + H+ [cytosol]
   Genes: k141_121_33 and k141_121_34

326. UHBZ1t LPAREN pp RPAREN (UHBZ1t_pp)
   4-Hydroxybenzoate [periplasm] + H+ [periplasm] -> 4-Hydroxybenzoate [cytosol] + H+ [cytosol]
   Genes: k141_183_6

327. Autoinducer-2 ABC transporter (AI2abcpp)
   ATP [cytosol] + H2O [cytosol] + (2R,4S)-2-methyl-2,3,3,4-tetrahydroxytetrahydrofuran [periplasm] -> ADP [cytosol] + H+ [cytosol] + (2R,4S)-2-methyl-2,3,3,4-tetrahydroxytetrahydrofuran [cytosol] + Phosphate [cytosol]
   Genes: k141_88_4 and k141_88_5 and k141_88_6 and k141_88_7

328. Quorum signal AI-2 exporter (AI2tpp)
   (2R,4S)-2-methyl-2,3,3,4-tetrahydroxytetrahydrofuran [cytosol] -> (2R,4S)-2-methyl-2,3,3,4-tetrahydroxytetrahydrofuran [periplasm]
   Genes: k141_126_11

329. L-alanine transport via ABC system (periplasm) (ALAabcpp)
   L-Alanine [periplasm] + ATP [cytosol] + H2O [cytosol] -> ADP [cytosol] + L-Alanine [cytosol] + H+ [cytosol] + Phosphate [cytosol]
   Genes: (k141_185_113 and k141_185_114 and k141_185_115) or (k141_185_113 and k141_185_114 and k141_185_115 and k141_185_116 and k141_185_117) or (k141_185_113 and k141_185_114 and k141_185_115 and k141_185_116 and k141_185_119)

330. L-alanine export via facilited diffusion (ALAtpp)
   L-Alanine [cytosol] -> L-Alanine [periplasm]
   Genes: k141_47_13

331. L-alanine transport in via proton symport (periplasm) (ALAt2pp)
   L-Alanine [periplasm] + H+ [periplasm] -> L-Alanine [cytosol] + H+ [cytosol]
   Genes: k141_103_31 or k141_24_12 or k141_46_70

332. L-alanine transport in via sodium symport (periplasm) (ALAt4pp)
   L-Alanine [periplasm] + Sodium [periplasm] -> L-Alanine [cytosol] + Sodium [cytosol]
   Genes: k141_138_3

333. L-arabinose transport via ABC system (periplasm) (ARBabcpp), EC 3.6.3.17
   L-Arabinose [periplasm] + ATP [cytosol] + H2O [cytosol] -> ADP [cytosol] + L-Arabinose [cytosol] + H+ [cytosol] + Phosphate [cytosol]
   Genes: k141_175_28 and k141_175_29 and k141_175_30

334. L-arabinose transport via proton antiport (periplasm) (ARBt3ipp)
   L-Arabinose [cytosol] + H+ [periplasm] -> L-Arabinose [periplasm] + H+ [cytosol]
   Genes: k141_88_19

335. L-arabinose transport via proton symport (periplasm) (ARBt2rpp)
   L-Arabinose [periplasm] + H+ [periplasm] -> L-Arabinose [cytosol] + H+ [cytosol]
   Genes: k141_263_32

336. Lysine/Cadaverine antiporter (periplasm) (CADVtpp)
   1,5-Diaminopentane [cytosol] + H+ [periplasm] + L-Lysine [periplasm] -> 1,5-Diaminopentane [periplasm] + H+ [cytosol] + L-Lysine [cytosol]
   Genes: k141_46_68

337. L-lysine transport out via proton antiport (cytoplasm to periplasm) (LYSt3pp)
   H+ [periplasm] + L-Lysine [cytosol] -> H+ [cytosol] + L-Lysine [periplasm]
   Genes: k141_251_131 or k141_87_1

338. L-lysine transport via ABC system (periplasm) (LYSabcpp), EC 3.6.3.21
   ATP [cytosol] + H2O [cytosol] + L-Lysine [periplasm] -> ADP [cytosol] + H+ [cytosol] + L-Lysine [cytosol] + Phosphate [cytosol]
   Genes: (k141_175_14 and k141_38_1) or (k141_106_121 and k141_106_122 and k141_106_123) or (k141_106_121 and k141_106_122 and k141_106_123 and k141_106_125) or (k141_106_121 and k141_106_122 and k141_251_116 and k141_251_118) or (k141_106_123 and k141_106_125 and k141_251_117 and k141_38_1)

339. L-lysine transport in via proton symport (periplasm) (LYSt2pp)
   H+ [periplasm] + L-Lysine [periplasm] -> H+ [cytosol] + L-Lysine [cytosol]
   Genes: k141_183_24

340. Cadmium (Cd+2) transport out via proton antiport (periplasm) (CD2t4pp)
   Cadmium [cytosol] + H+ [periplasm] + Potassium [periplasm] -> Cadmium [periplasm] + H+ [cytosol] + Potassium [cytosol]
   Genes: k141_161_7 or k141_251_3 or (k141_161_7 and k141_7_16)

341. Ammonium transport out via K+ antiport (periplasm) (NH4t4pp)
   Potassium [cytosol] + Ammonium [periplasm] -> Potassium [periplasm] + Ammonium [cytosol]
   Genes: k141_230_10

342. Cobalt transport out via proton antiporter (periplasm) (COBALTt4pp)
   Co2+ [cytosol] + H+ [periplasm] + Potassium [periplasm] -> Co2+ [periplasm] + H+ [cytosol] + Potassium [cytosol]
   Genes: k141_161_7 or k141_251_3 or (k141_161_7 and k141_7_16)

343. Iron(II) transport out via antiport (periplasm) (FE2t4pp)
   Fe2+ [cytosol] + H+ [periplasm] + Potassium [periplasm] -> Fe2+ [periplasm] + H+ [cytosol] + Potassium [cytosol]
   Genes: k141_161_7 or (k141_161_7 and k141_7_16)

344. Iron (II) transport via ABC system (GTP) (periplasm) (FE2Gabcpp)
   Fe2+ [periplasm] + GTP [cytosol] + H2O [cytosol] -> Fe2+ [cytosol] + GDP [cytosol] + H+ [cytosol] + Phosphate [cytosol]
   Genes: k141_185_68

345. H+/K+ gastric/non-gastric P-ATPase and ABC ATPase (periplasm) (HKtpp), EC 3.6.3.10, 3.6.3.12
   ATP [cytosol] + H2O [cytosol] + Potassium [periplasm] -> ADP [cytosol] + H+ [periplasm] + Potassium [cytosol] + Phosphate [cytosol]
   Genes: k141_239_48 and k141_239_49 and k141_239_50

346. Nickel transport out via antiport (periplasm) (NI2t4pp)
   H+ [periplasm] + Potassium [periplasm] + Nickel [cytosol] -> H+ [cytosol] + Potassium [cytosol] + Nickel [periplasm]
   Genes: k141_161_7 or k141_251_3 or (k141_161_7 and k141_7_16)

347. Zinc transport out via antiport (periplasm) (ZN2t4pp)
   H+ [periplasm] + Potassium [periplasm] + Zinc [cytosol] -> H+ [cytosol] + Potassium [cytosol] + Zinc [periplasm]
   Genes: k141_161_7 or k141_251_3 or (k141_161_7 and k141_7_16)

348. D-carnitine transport via ABC system (periplasm) (CRNDabcpp)
   ATP [cytosol] + D-Carnitine [periplasm] + H2O [cytosol] -> ADP [cytosol] + D-Carnitine [cytosol] + H+ [cytosol] + Phosphate [cytosol]
   Genes: k141_47_22 and k141_47_23 and k141_47_24

349. L-carnitine/D-carnitine antiporter (periplasm) (CRNt8pp)
   D-Carnitine [cytosol] + L-Carnitine [periplasm] -> D-Carnitine [periplasm] + L-Carnitine [cytosol]
   Genes: k141_265_71

350. D-carnitine outward transport (H+ antiport) (CRNDt2rpp)
   D-Carnitine [periplasm] + H+ [periplasm] -> D-Carnitine [cytosol] + H+ [cytosol]
   Genes: k141_46_90

351. Chromate transport via ABC system (periplasm) (CRO4abcpp)
   ATP [cytosol] + Chromate [periplasm] + H2O [cytosol] -> ADP [cytosol] + Chromate [cytosol] + H+ [cytosol] + Phosphate [cytosol]
   Genes: k141_236_19 and k141_236_20 and k141_236_21 and k141_7_19

352. Chromate transport out via proton antiport (cytoplasm to periplasm) (CRO4t3pp)
   Chromate [cytosol] + H+ [periplasm] -> Chromate [periplasm] + H+ [cytosol]

353. L-cysteine export via ABC system (cytoplasm to periplasm) (CYSabc2pp), EC 3.6.3.21
   ATP [cytosol] + L-Cysteine [cytosol] + H2O [cytosol] -> ADP [cytosol] + L-Cysteine [periplasm] + H+ [cytosol] + Phosphate [cytosol]
   Genes: k141_247_11 and k141_247_12

354. L-cysteine uptake via ABC system (periplasm) (CYSabcpp), EC 3.6.3.21
   ATP [cytosol] + L-Cysteine [periplasm] + H2O [cytosol] -> ADP [cytosol] + L-Cysteine [cytosol] + H+ [cytosol] + Phosphate [cytosol]
   Genes: k141_175_12 and k141_175_14 and k141_175_15

355. L-cysteine export via facilitated transport (CYStpp)
   L-Cysteine [cytosol] -> L-Cysteine [periplasm]
   Genes: k141_264_59 or k141_88_30

356. D-arabinose transport via ABC system (periplasm) (DARBabcpp)
   D Arabinose [periplasm] + ATP [cytosol] + H2O [cytosol] -> ADP [cytosol] + D Arabinose [cytosol] + H+ [cytosol] + Phosphate [cytosol]
   Genes: k141_175_28 and k141_175_29 and k141_175_30

357. D-arabinose transport via proton antiport (periplasm) (DARBt3ipp)
   D Arabinose [cytosol] + H+ [periplasm] -> D Arabinose [periplasm] + H+ [cytosol]
   Genes: k141_88_19

358. D-arabinose transport via proton symport (periplasm) (DARBt2rpp)
   D Arabinose [periplasm] + H+ [periplasm] -> D Arabinose [cytosol] + H+ [cytosol]
   Genes: k141_263_32

359. Formate transport via proton symport (uptake only, periplasm) (FORt2pp)
   Formate [periplasm] + H+ [periplasm] -> Formate [cytosol] + H+ [cytosol]
   Genes: k141_108_35 or k141_134_13 or k141_49_5

360. Formate transport via diffusion (cytoplasm to periplasm) (FORtppi)
   Formate [cytosol] -> Formate [periplasm]
   Genes: k141_108_35 or k141_49_5

361. Oxalate:Formate antiporter (periplasm) (OXFOt4pp)
   Formate [cytosol] + Oxalate [periplasm] <-> Formate [periplasm] + Oxalate [cytosol]
   Genes: k141_205_15

362. Glycine transport in via proton symport (periplasm) (GLYt2pp)
   Glycine [periplasm] + H+ [periplasm] -> Glycine [cytosol] + H+ [cytosol]
   Genes: k141_103_31 or k141_24_12 or k141_53_108

363. Glycine transport via facillitated diffusion (GLYtpp)
   Glycine [cytosol] <-> Glycine [periplasm]
   Genes: k141_7_29

364. Glycine transport in via sodium symport (periplasm) (GLYt4pp)
   Glycine [periplasm] + Sodium [periplasm] -> Glycine [cytosol] + Sodium [cytosol]
   Genes: k141_138_3

365. Guanosine transport in via proton symport (periplasm) (GSNt2pp)
   Guanosine [periplasm] + H+ [periplasm] -> Guanosine [cytosol] + H+ [cytosol]
   Genes: k141_26_6

366. Guanosine transport out via proton antiport (periplasm) (GSNt3pp)
   Guanosine [cytosol] + H+ [periplasm] -> Guanosine [periplasm] + H+ [cytosol]
   Genes: k141_137_15

367. Glutathione export via ABC system (cytoplasm to periplasm) (GTHRDabc2pp)
   ATP [cytosol] + Reduced glutathione [cytosol] + H2O [cytosol] -> ADP [cytosol] + Reduced glutathione [periplasm] + H+ [cytosol] + Phosphate [cytosol]
   Genes: k141_230_12 or (k141_247_11 and k141_247_12)

368. Reduced glutathione via ABC system (periplasm) (GTHRDabcpp)
   ATP [cytosol] + Reduced glutathione [periplasm] + H2O [cytosol] -> ADP [cytosol] + Reduced glutathione [cytosol] + H+ [cytosol] + Phosphate [cytosol]
   Genes: k141_251_83 and k141_251_84 and k141_251_85 and k141_251_86

369. L-isoleucine transport via ABC system (periplasm) (ILEabcpp)
   ATP [cytosol] + H2O [cytosol] + L-Isoleucine [periplasm] -> ADP [cytosol] + H+ [cytosol] + L-Isoleucine [cytosol] + Phosphate [cytosol]
   Genes: (k141_185_113 and k141_185_114 and k141_185_115 and k141_185_119) or (k141_38_1 and k141_38_2 and k141_38_3 and k141_38_4) or (k141_185_113 and k141_185_114 and k141_185_115 and k141_185_116 and k141_185_117) or (k141_185_113 and k141_185_114 and k141_185_115 and k141_185_116 and k141_185_119)

370. L-isoleucine transport out via proton antiport (periplasm) (ILEt3pp)
   H+ [periplasm] + L-Isoleucine [cytosol] -> H+ [cytosol] + L-Isoleucine [periplasm]
   Genes: k141_46_60

371. L-isoleucine reversible transport via proton symport (periplasm) (ILEt2rpp)
   H+ [periplasm] + L-Isoleucine [periplasm] -> H+ [cytosol] + L-Isoleucine [cytosol]
   Genes: k141_238_15

372. Inosine transport in via proton symport (periplasm) (INSt2pp)
   H+ [periplasm] + Inosine [periplasm] -> H+ [cytosol] + Inosine [cytosol]
   Genes: k141_157_18 or k141_236_3 or k141_26_6

373. Inosine transport out via proton antiport (perisplasm) (INSt3pp)
   H+ [periplasm] + Inosine [cytosol] -> H+ [cytosol] + Inosine [periplasm]
   Genes: k141_137_15

374. Lactose transport via proton aniport (periplasm) (LCTSt3ipp)
   H+ [periplasm] + Lactose [cytosol] -> H+ [cytosol] + Lactose [periplasm]
   Genes: k141_172_20 or k141_88_19

375. Lactose transport via proton symport (periplasm) (LCTStpp)
   H+ [periplasm] + Lactose [periplasm] -> H+ [cytosol] + Lactose [cytosol]
   Genes: k141_237_2

376. L-leucine transport via ABC system (periplasm) (LEUabcpp)
   ATP [cytosol] + H2O [cytosol] + L-Leucine [periplasm] -> ADP [cytosol] + H+ [cytosol] + L-Leucine [cytosol] + Phosphate [cytosol]
   Genes: (k141_185_113 and k141_185_114 and k141_185_115) or (k141_185_113 and k141_185_114 and k141_185_115 and k141_185_116) or (k141_185_113 and k141_185_114 and k141_185_115 and k141_185_119) or (k141_38_1 and k141_38_2 and k141_38_3 and k141_38_4) or (k141_185_113 and k141_185_114 and k141_185_115 and k141_185_116 and k141_185_117) or (k141_185_113 and k141_185_114 and k141_185_115 and k141_185_116 and k141_185_119)

377. L-leucine transport out via proton antiport (periplasm) (LEUt3pp)
   H+ [periplasm] + L-Leucine [cytosol] -> H+ [cytosol] + L-Leucine [periplasm]
   Genes: k141_46_60 or k141_53_105

378. L-leucine reversible transport via proton symport (periplasm) (LEUt2rpp)
   H+ [periplasm] + L-Leucine [periplasm] -> H+ [cytosol] + L-Leucine [cytosol]
   Genes: k141_238_15

379. Melibiose transport in via symport (periplasm) (MELIBt2pp)
   H+ [periplasm] + Melibiose [periplasm] -> H+ [cytosol] + Melibiose [cytosol]
   Genes: k141_137_2 or k141_218_82 or k141_237_2

380. Melibiose transport in via antiport (periplasm) (MELIBt3ipp)
   H+ [periplasm] + Melibiose [cytosol] -> H+ [cytosol] + Melibiose [periplasm]
   Genes: k141_88_19

381. L-methionine transport via ABC system (periplasm) (METabcpp)
   ATP [cytosol] + H2O [cytosol] + L-Methionine [periplasm] -> ADP [cytosol] + H+ [cytosol] + L-Methionine [cytosol] + Phosphate [cytosol]
   Genes: (k141_117_14 and k141_117_15) or (k141_117_13 and k141_117_14 and k141_117_15) or (k141_38_1 and k141_38_2 and k141_38_3 and k141_38_4)

382. L-methionine tranport out via proton antiport (periplasm) (METt3pp)
   H+ [periplasm] + L-Methionine [cytosol] -> H+ [cytosol] + L-Methionine [periplasm]
   Genes: k141_46_60 or k141_53_105

383. Manganese transport in via permease (no H+) (MN2tipp)
   Manganese [cytosol] -> Manganese [periplasm]
   Genes: k141_53_129

384. Manganese (Mn+2) transport in via proton symport (periplasm) (MNt2pp)
   H+ [periplasm] + Manganese [periplasm] -> H+ [cytosol] + Manganese [cytosol]
   Genes: k141_157_16 or (k141_235_3 and k141_235_4 and k141_235_5)

385. Protoheme transport via ABC system  periplasm to cytosol (PHEME2abcpp)
   ATP [cytosol] + H2O [cytosol] + Protoheme [periplasm] -> ADP [cytosol] + H+ [cytosol] + Protoheme [cytosol] + Phosphate [cytosol]
   Genes: k141_113_10 and k141_113_11 and k141_113_6 and k141_261_8

386. Protoheme transport via ABC system (periplasm) (PHEMEabcpp), EC 3.6.3.41
   ATP [cytosol] + H2O [cytosol] + Protoheme [cytosol] -> ADP [cytosol] + H+ [cytosol] + Protoheme [periplasm] + Phosphate [cytosol]
   Genes: (k141_106_10 and k141_106_8 and k141_106_9) or (k141_106_10 and k141_106_6 and k141_106_7 and k141_106_8 and k141_106_9)

387. L-phenylalanine reversible transport via proton symport (periplasm) (PHEt2rpp)
   H+ [periplasm] + L-Phenylalanine [periplasm] -> H+ [cytosol] + L-Phenylalanine [cytosol]
   Genes: k141_125_2 or k141_161_6 or k141_185_132 or k141_265_2

388. L-phenylalanine transport out (periplasm) (PHEtipp)
   L-Phenylalanine [cytosol] -> L-Phenylalanine [periplasm]
   Genes: k141_125_2

389. L-serine reversible transport via proton symport (periplasm) (SERt2rpp)
   H+ [periplasm] + L-Serine [periplasm] -> H+ [cytosol] + L-Serine [cytosol]
   Genes: k141_263_80 or k141_94_21

390. L-serine export via facilitated transport (SERtpp)
   L-Serine [cytosol] -> L-Serine [periplasm]
   Genes: k141_88_30

391. L-serine via sodium symport (periplasm) (SERt4pp)
   Sodium [periplasm] + L-Serine [periplasm] -> Sodium [cytosol] + L-Serine [cytosol]
   Genes: k141_224_9

392. Spermidine transport via ABC system (periplasm) (SPMDabcpp), EC 3.6.3.31
   ATP [cytosol] + H2O [cytosol] + Spermidine [periplasm] -> ADP [cytosol] + H+ [cytosol] + Phosphate [cytosol] + Spermidine [cytosol]
   Genes: (k141_206_19 and k141_251_112) or (k141_3_29 and k141_3_30) or (k141_3_29 and k141_3_30 and k141_3_32) or (k141_206_19 and k141_206_20 and k141_206_21 and k141_206_22) or (k141_3_29 and k141_3_30 and k141_3_31 and k141_3_32)

393. Spermidine transport out via proton antiport (periplasm) (SPMDt3pp)
   H+ [periplasm] + Spermidine [cytosol] -> H+ [cytosol] + Spermidine [periplasm]
   Genes: k141_126_12 and k141_126_13

394. L-threonine transport via ABC system (periplasm) (THRabcpp)
   ATP [cytosol] + H2O [cytosol] + L-Threonine [periplasm] -> ADP [cytosol] + H+ [cytosol] + Phosphate [cytosol] + L-Threonine [cytosol]
   Genes: (k141_185_113 and k141_185_114 and k141_185_115 and k141_185_116 and k141_185_117) or (k141_185_113 and k141_185_114 and k141_185_115 and k141_185_116 and k141_185_119)

395. L-threonine efflux transport via proton antiport (periplasm) (THRt2pp)
   H+ [periplasm] + L-Threonine [cytosol] -> H+ [cytosol] + L-Threonine [periplasm]
   Genes: k141_103_55 or k141_251_64

396. L-threonine reversible transport via proton symport (periplasm) (THRt2rpp)
   H+ [periplasm] + L-Threonine [periplasm] -> H+ [cytosol] + L-Threonine [cytosol]
   Genes: k141_94_21

397. L-threonine  via sodium symport (periplasm) (THRt4pp)
   Sodium [periplasm] + L-Threonine [periplasm] -> Sodium [cytosol] + L-Threonine [cytosol]
   Genes: k141_224_9

398. L-tryptophan reversible transport via proton symport (periplasm) (TRPt2rpp)
   H+ [periplasm] + L-Tryptophan [periplasm] -> H+ [cytosol] + L-Tryptophan [cytosol]
   Genes: k141_125_2 or k141_185_132 or k141_25_38 or k141_265_2 or k141_75_60

399. L-tryptophan transport out (periplasm) (TRPtipp)
   L-Tryptophan [cytosol] -> L-Tryptophan [periplasm]
   Genes: k141_125_2

400. L-tyrosine reversible transport via proton symport (periplasm) (TYRt2rpp)
   H+ [periplasm] + L-Tyrosine [periplasm] -> H+ [cytosol] + L-Tyrosine [cytosol]
   Genes: k141_125_2 or k141_161_6 or k141_175_22 or k141_185_132 or k141_265_2

401. L-tyrosine transport out (periplasm) (TYRtipp)
   L-Tyrosine [cytosol] -> L-Tyrosine [periplasm]
   Genes: k141_125_2

402. L-valine transport via ABC system (periplasm) (VALabcpp)
   ATP [cytosol] + H2O [cytosol] + L-Valine [periplasm] -> ADP [cytosol] + H+ [cytosol] + Phosphate [cytosol] + L-Valine [cytosol]
   Genes: (k141_185_113 and k141_185_114 and k141_185_115 and k141_185_119) or (k141_38_1 and k141_38_2 and k141_38_3 and k141_38_4) or (k141_185_113 and k141_185_114 and k141_185_115 and k141_185_116 and k141_185_117) or (k141_185_113 and k141_185_114 and k141_185_115 and k141_185_116 and k141_185_119)

403. L-valine transport out via proton antiport (periplasm) (VALt3pp)
   H+ [periplasm] + L-Valine [cytosol] -> H+ [cytosol] + L-Valine [periplasm]
   Genes: k141_46_60 or (k141_47_26 and k141_47_27)

404. L-valine reversible transport via proton symport (periplasm) (VALt2rpp)
   H+ [periplasm] + L-Valine [periplasm] -> H+ [cytosol] + L-Valine [cytosol]
   Genes: k141_238_15 or (k141_47_26 and k141_47_27)